One subsystem of KBase model GCF_000092585.1, a genome-scale metabolic model of Mycoplasmoides gallisepticum str. R(low): 10 reactions and 4 genes.
The model file names no subsystems; reactions are grouped by the subsystem or pathway that their identifiers have in BiGG, VMH, KEGG or MetaCyc, so a group may be only a fragment of its pathway.

1. 1-Deoxy-D-xylulose-5-phosphate isomeroreductase, EC 1.1.1.267
   NADP + 2-C-methyl-D-erythritol4-phosphate <=> NADPH + H+ + 1-deoxy-D-xylulose5-phosphate  (cytosol)
   Genes: MGA_RS00470

2. CTP: 2-C-Methyl-D-erythritol 4-phosphate cytidylyltransferase, EC 2.7.7.60
   CTP + 2-C-methyl-D-erythritol4-phosphate <=> PPi + 4--cytidine5-diphospho-2-C-methyl-D-erythritol  (cytosol)
   Genes: MGA_RS01445

3. ATP:4-(Cytidine 5'-diphospho)-2-C-methyl-D-erythritol 2-phosphotransferase, EC 2.7.1.148
   ATP + 4--cytidine5-diphospho-2-C-methyl-D-erythritol <=> ADP + H+ + 2-phospho-4--cytidine5-diphospho-2-C-methyl-D-erythritol  (cytosol)
   Genes: MGA_RS00050

4. 2-Phospho-4-(cytidine 5'-diphospho)-2-C-methyl-D-erythritol CMP-lyase (cyclizing), EC 4.6.1.12
   2-phospho-4--cytidine5-diphospho-2-C-methyl-D-erythritol <=> CMP + 2-C-methyl-D-erythritol2-4-cyclodiphosphate  (cytosol)
   Genes: MGA_RS00120

5. isopentenyl-diphosphate:NAD+ oxidoreductase, EC 1.17.1.2
   NADH + H+ + 1-Hydroxy-2-methyl-2-butenyl 4-diphosphate => H2O + NAD + Isopentenyldiphosphate  (cytosol)

6. Dimethylallyl-diphosphate:isopentenyl-diphosphate, EC 2.5.1.1
   Isopentenyldiphosphate + DMAPP => PPi + H+ + Geranyldiphosphate  (cytosol)

7. Geranyl-diphosphate:isopentenyl-diphosphate geranyltrans-transferase, EC 2.5.1.10
   Isopentenyldiphosphate + Geranyldiphosphate => PPi + H+ + Farnesyldiphosphate  (cytosol)

8. Undecaprenyl diphosphate synthase, EC 2.5.1.31
   8 Isopentenyldiphosphate + Farnesyldiphosphate => 8 PPi + 8 H+ + Bactoprenyl diphosphate  (cytosol)

9. (2E,6E)-farnesyl-diphosphate:isopentenyl-diphosphate farnesyltranstransferase (adding 3 isopentenyl units), EC 2.5.1.83
   3 Isopentenyldiphosphate + Farnesyldiphosphate => 3 PPi + 3 H+ + all-trans-Hexaprenyl diphosphate  (cytosol)

10. dimethyallyl diphosphate:NADP+ oxidoreductase, EC 1.17.1.2
   NADPH + H+ + 1-Hydroxy-2-methyl-2-butenyl 4-diphosphate => H2O + NADP + DMAPP  (cytosol)

Genes: MGA_RS00470, MGA_RS00120, MGA_RS00050, MGA_RS01445

Subsystem: Terpenoid backbone biosynthesis